Cardiolipin Biosynthesis CL(a-13:0/a-13:0/i-21:0/a-25:0) (SMP0043918, PW044822)

Organism: Homo sapiens
Category: Disease

Summary:
Cardiolipin (CL) is an important component of the inner mitochondrial membrane where it constitutes about 20% of the total lipid composition. It is essential for the optimal function of numerous enzymes that are involved in mitochondrial energy metabolism. (Wikipedia) Cardiolipin biosynthesis occurs mainly in the mitochondria, but there also exists an alternative synthesis route for CDP-diacylglycerol that takes place in the endoplasmic reticulum. This second route may supplement this pathway. All membrane-localized enzymes are coloured dark green in the image. First, dihydroxyacetone phosphate (or glycerone phosphate) from glycolysis is used by the cytosolic enzyme glycerol-3-phosphate dehydrogenase [NAD(+)] to synthesize sn-glycerol 3-phosphate. Second, the mitochondrial outer membrane enzyme glycerol-3-phosphate acyltransferase esterifies an acyl-group to the sn-1 position of sn-glycerol 3-phosphate to form 1-acyl-sn-glycerol 3-phosphate (lysophosphatidic acid or LPA). Third, the enzyme 1-acyl-sn-glycerol-3-phosphate acyltransferase converts LPA into phosphatidic acid (PA or 1,2-diacyl-sn-glycerol 3-phosphate) by esterifying an acyl-group to the sn-2 position of the glycerol backbone. PA is then transferred to the inner mitochondrial membrane to continue cardiolipin synthesis. Fourth, magnesium-dependent phosphatidate cytidylyltransferase catalyzes the conversion of PA into CDP-diacylglycerol. Fifth, CDP-diacylglycerol--glycerol-3-phosphate 3-phosphatidyltransferase synthesizes phosphatidylglycerophosphate (PGP). Sixth, phosphatidylglycerophosphatase and protein-tyrosine phosphatase dephosphorylates PGP to form phosphatidylglycerol (PG). Last, cardiolipin synthase catalyzes the synthesis of cardiolipin by transferring a phosphatidyl group from a second CDP-diacylglycerol to PG. It requires a divalent metal cation cofactor. Newly synthesized cardiolipins undergo remodeling, a process carried out by the enzyme tafazzin. A mutated tafazzin gene disrupts this post-synthetic remodeling and causes Barth syndrome (BTHS), an X-linked human disease (PMID: 16973164). BTHS patients seem to lack acyl specificity and consequently, many potential cardiolipin species can exist (PMID: 16226238).

Steps:
1. NADH + Dihydroxyacetone phosphate + Hydrogen Ion => NAD + Glycerol 3-phosphate; catalyst: Glycerol-3-phosphate dehydrogenase [NAD(+)], cytoplasmic (GPD1)
2. Anteisotridecanoyl-CoA + Glycerol 3-phosphate => Coenzyme A + LPA(a-13:0/0:0); catalyst: Glycerol-3-phosphate acyltransferase 1, mitochondrial (GPAM)
3. Anteisotridecanoyl-CoA + LPA(a-13:0/0:0) => Coenzyme A + PA(a-13:0/a-13:0); catalyst: 1-acyl-sn-glycerol-3-phosphate acyltransferase epsilon (AGPAT5)
4. Cytidine triphosphate + PA(a-13:0/a-13:0) => CDP-DG(a-13:0/a-13:0) + Pyrophosphate; catalyst: Phosphatidate cytidylyltransferase 2 (CDS2); EC 2.7.7.41
5. CDP-DG(a-13:0/a-13:0) + Glycerol 3-phosphate => Cytidine monophosphate + PGP(a-13:0/a-13:0); catalyst: CDP-diacylglycerol--glycerol-3-phosphate 3-phosphatidyltransferase, mitochondrial (PGS1); EC 2.7.8.5
6. Water + PGP(a-13:0/a-13:0) => Phosphate + PG(a-13:0/a-13:0); catalyst: Phosphatidylglycerophosphatase and protein-tyrosine phosphatase 1 (PTPMT1)
7. CDP-DG(i-21:0/a-25:0) + PG(a-13:0/a-13:0) => Cytidine monophosphate + CL(a-13:0/a-13:0/i-21:0/a-25:0); catalyst: Cardiolipin synthase (CRLS1)

Linked pathways:
Glycolysis via Dihydroxyacetone phosphate

Proteins:
Phosphatidate cytidylyltransferase 2 (CDS2, O95674); Cardiolipin synthase (CRLS1, Q9UJA2); CDP-diacylglycerol--glycerol-3-phosphate 3-phosphatidyltransferase, mitochondrial (PGS1, Q32NB8); Glycerol-3-phosphate acyltransferase 1, mitochondrial (GPAM, Q9HCL2); Glycerol-3-phosphate dehydrogenase [NAD(+)], cytoplasmic (GPD1, P21695); Phosphatidylglycerophosphatase and protein-tyrosine phosphatase 1 (PTPMT1, Q8WUK0); 1-acyl-sn-glycerol-3-phosphate acyltransferase epsilon (AGPAT5, Q9NUQ2)

Metabolites:
Anteisotridecanoyl-CoA; CDP-DG(a-13:0/a-13:0); CDP-DG(i-21:0/a-25:0); CL(a-13:0/a-13:0/i-21:0/a-25:0); Coenzyme A; Cytidine monophosphate; Cytidine triphosphate; Dihydroxyacetone phosphate; Glycerol 3-phosphate; Hydrogen Ion; LPA(a-13:0/0:0); NAD; NADH; PA(a-13:0/a-13:0); PG(a-13:0/a-13:0); PGP(a-13:0/a-13:0); Phosphate; Pyrophosphate; Water

References:
PMID 16678169, PMID 21173190, PMID 22409430, PMID 18238778, PMID 16460752, PMID 24549054, PMID 7772607, PMID 14702039, PMID 17974005